One subsystem of SRR9206259.asm1 (Gibbons-Lab/2021_microbiome_course_data), a genome-scale metabolic model of an organism or community that the file does not name: 17 reactions and 6 genes.
The model file names no subsystems; reactions are grouped by the subsystem or pathway that their identifiers have in BiGG, VMH, KEGG or MetaCyc, so a group may be only a fragment of its pathway.

1. Fatty acid  CoA ligase  tetradecenoate, EC 6.2.1.3
   ATP + Coenzyme A + Tetradecenoate (n-C14:1) → AMP + Diphosphate + Tetradecenoyl-CoA (n-C14:1CoA)  (cytosol)
   Genes: k141_50_28 or k141_59_73 or k141_64_121

2. Fatty acid  CoA ligase  hexanoate
   ATP + Coenzyme A + Hexanoate (n-C6:0) → AMP + Hexanoyl-CoA (n-C6:0CoA) + Diphosphate  (cytosol)
   Genes: k141_59_73

3. Malonyl-CoA Decarboxylase cytoplasmic, EC 4.1.1.9
   H+ + Malonyl CoA → Acetyl-CoA + CO2  (cytosol)
   Genes: k141_51_104

4. Fatty acid synthase  n C80   lumped reaction, EC 2.3.1.85
   Acetyl-CoA + 8 H+ + 3 Malonyl CoA + 6 Nicotinamide adenine dinucleotide phosphate - reduced → 3 CO2 + 4 Coenzyme A + 2 H2O + 6 Nicotinamide adenine dinucleotide phosphate + Octanoate (n-C8:0)  (cytosol)
   Genes: k141_36_45

5. Fatty acid synthase  n C100, EC 2.3.1.85
   3 H+ + Malonyl CoA + 2 Nicotinamide adenine dinucleotide phosphate - reduced + Octanoate (n-C8:0) → CO2 + Coenzyme A + Decanoate (n-C10:0) + H2O + 2 Nicotinamide adenine dinucleotide phosphate  (cytosol)
   Genes: k141_36_45

6. Fatty acid synthase  n C120, EC 2.3.1.85
   Decanoate (n-C10:0) + 3 H+ + Malonyl CoA + 2 Nicotinamide adenine dinucleotide phosphate - reduced → CO2 + Coenzyme A + Dodecanoate (n-C12:0) + H2O + 2 Nicotinamide adenine dinucleotide phosphate  (cytosol)
   Genes: k141_36_45

7. Fatty acid synthase  n C140, EC 2.3.1.85
   Dodecanoate (n-C12:0) + 3 H+ + Malonyl CoA + 2 Nicotinamide adenine dinucleotide phosphate - reduced → CO2 + Coenzyme A + H2O + 2 Nicotinamide adenine dinucleotide phosphate + Tetradecanoate (n-C14:0)  (cytosol)
   Genes: k141_13_33 or k141_36_45

8. Fatty acid oxidation (tetradecanoate)
   ATP + 7 Coenzyme A + 6 Flavin adenine dinucleotide oxidized + 6 H2O + 6 Nicotinamide adenine dinucleotide + Tetradecanoate (n-C14:0) → 7 Acetyl-CoA + AMP + 6 Flavin adenine dinucleotide reduced + 6 H+ + 6 Nicotinamide adenine dinucleotide - reduced + Diphosphate  (cytosol)

9. Fatty acid synthase  n C160, EC 2.3.1.85
   3 H+ + Malonyl CoA + 2 Nicotinamide adenine dinucleotide phosphate - reduced + Tetradecanoate (n-C14:0) → CO2 + Coenzyme A + H2O + Hexadecanoate (n-C16:0) + 2 Nicotinamide adenine dinucleotide phosphate  (cytosol)
   Genes: k141_36_45

10. Fatty acid synthase  n C180, EC 2.3.1.85
   3 H+ + Hexadecanoate (n-C16:0) + Malonyl CoA + 2 Nicotinamide adenine dinucleotide phosphate - reduced → CO2 + Coenzyme A + H2O + 2 Nicotinamide adenine dinucleotide phosphate + Octadecanoate (n-C18:0)  (cytosol)
   Genes: k141_36_45

11. Fatty acid oxidation (octadecanoate)
   ATP + 9 Coenzyme A + 8 Flavin adenine dinucleotide oxidized + 8 H2O + 8 Nicotinamide adenine dinucleotide + Octadecanoate (n-C18:0) → 9 Acetyl-CoA + AMP + 8 Flavin adenine dinucleotide reduced + 8 H+ + 8 Nicotinamide adenine dinucleotide - reduced + Diphosphate  (cytosol)

12. Fatty acid synthase  n C181
   4 H+ + Hexadecanoate (n-C16:0) + Malonyl CoA + 3 Nicotinamide adenine dinucleotide phosphate - reduced + O2 → CO2 + Coenzyme A + 3 H2O + 3 Nicotinamide adenine dinucleotide phosphate + Octadecenoate (n-C18:1)  (cytosol)
   Genes: k141_36_45

13. Fatty acid synthase  n C161
   4 H+ + Malonyl CoA + 3 Nicotinamide adenine dinucleotide phosphate - reduced + O2 + Tetradecanoate (n-C14:0) → CO2 + Coenzyme A + 3 H2O + Hexadecenoate (n-C16:1) + 3 Nicotinamide adenine dinucleotide phosphate  (cytosol)
   Genes: k141_36_45

14. FAO11
   ATP + 8 Coenzyme A + 6 Flavin adenine dinucleotide oxidized + 7 H2O + Hexadecenoate (n-C16:1) + 7 Nicotinamide adenine dinucleotide → 8 Acetyl-CoA + AMP + 6 Flavin adenine dinucleotide reduced + 7 H+ + 7 Nicotinamide adenine dinucleotide - reduced + Diphosphate  (cytosol)

15. Long-Chain-Fatty-Acid Coenzyme A Ligase
   ATP + Coenzyme A + Dodecanoate (n-C12:0) → AMP + Dodecanoyl-CoA (n-C12:0CoA) + Diphosphate  (cytosol)
   Genes: k141_50_28 or k141_59_73 or k141_64_121

16. Fatty acid CoA thioesterase  pentanoate
   H2O + Pentanoyl-CoA → Coenzyme A + H+ + Pentanoate  (cytosol)

17. Fatty acid  CoA ligase  pentanoate
   ATP + Coenzyme A + Pentanoate → AMP + Diphosphate + Pentanoyl-CoA  (cytosol)
   Genes: k141_59_73

Subsystem: Fatty Acid Metabolism